# Cardiolipin Biosynthesis CL(20:3(11Z,14Z,17Z)/16:0/18:2(9Z,12Z)/20:5(5Z,8Z,11Z,14Z,17Z)) (SMP0233351)

Organism: Homo sapiens
Category: Metabolite Pathway / Metabolic

## Summary
Cardiolipin (CL) is an important component of the inner mitochondrial membrane where it constitutes about 20% of the total lipid composition. It is essential for the optimal function of numerous enzymes that are involved in mitochondrial energy metabolism (Wikipedia). Cardiolipin biosynthesis occurs mainly in the mitochondria, but there also exists an alternative synthesis route for CDP-diacylglycerol that takes place in the endoplasmic reticulum. This second route may supplement this pathway. All membrane-localized enzymes are coloured dark green in the image. First, dihydroxyacetone phosphate (or glycerone phosphate) from glycolysis is used by the cytosolic enzyme glycerol-3-phosphate dehydrogenase [NAD(+)] to synthesize sn-glycerol 3-phosphate. Second, the mitochondrial outer membrane enzyme glycerol-3-phosphate acyltransferase esterifies an acyl-group to the sn-1 position of sn-glycerol 3-phosphate to form 1-acyl-sn-glycerol 3-phosphate (lysophosphatidic acid or LPA). Third, the enzyme 1-acyl-sn-glycerol-3-phosphate acyltransferase converts LPA into phosphatidic acid (PA or 1,2-diacyl-sn-glycerol 3-phosphate) by esterifying an acyl-group to the sn-2 position of the glycerol backbone. PA is then transferred to the inner mitochondrial membrane to continue cardiolipin synthesis. Fourth, magnesium-dependent phosphatidate cytidylyltransferase catalyzes the conversion of PA into CDP-diacylglycerol. Fifth, CDP-diacylglycerol--glycerol-3-phosphate 3-phosphatidyltransferase synthesizes phosphatidylglycerophosphate (PGP). Sixth, phosphatidylglycerophosphatase and protein-tyrosine phosphatase dephosphorylates PGP to form phosphatidylglycerol (PG). Last, cardiolipin synthase catalyzes the synthesis of cardiolipin by transferring a phosphatidyl group from a second CDP-diacylglycerol to PG. It requires a divalent metal cation cofactor.

## Proteins
Glycerol-3-phosphate dehydrogenase [NAD(+)], cytoplasmic (GPD1, P21695); 1-Acyl-sn-glycerol-3-phosphate acyltransferase epsilon (AGPAT5, Q9NUQ2); Phosphatidate cytidylyltransferase 2 (CDS2, O95674); CDP-diacylglycerol--glycerol-3-phosphate 3-phosphatidyltransferase, mitochondrial (PGS1, Q32NB8); Phosphatidylglycerophosphatase and protein-tyrosine phosphatase 1 (PTPMT1, Q8WUK0); Cardiolipin synthase (CRLS1, Q9UJA2); Glycerol-3-phosphate acyltransferase

## Genes in the diagram
GPAM

## Metabolites
CDP-DG(18:2(9Z,12Z)/20:5(5Z,8Z,11Z,14Z,17Z)); Coenzyme A; Cytidine monophosphate; Cytidine triphosphate; Dihydroxyacetone phosphate; Eicosatrienoyl-CoA; Glycerol 3-phosphate; Hydrogen Ion; NAD; NADH; PG(16:0/16:0); Phosphate; Pyrophosphate; Water

## Reactions among these elements
1. Dihydroxyacetone phosphate + NADH => Glycerol 3-phosphate + NAD; enzyme: Glycerol-3-phosphate dehydrogenase [NAD(+)], cytoplasmic (GPD1)

## References
PMID 16678169, PMID 21173190, PMID 22409430, PMID 16460752, PMID 24549054, PMID 7772607, PMID 14702039, PMID 17974005